One subsystem of BiGGr 562_54032, a genome-scale metabolic model of Escherichia coli (genome 562.54032): 365 reactions and 287 genes (part 2 of 3).

141. L-tryptophan transport out (periplasm)
   L-tryptophan zwitterion [cytosol] → L-tryptophan zwitterion [periplasm]
   Genes: HKJMPFOO_01375

142. taurine transport via ABC system (periplasm), EC 3.6.3.36
   ATP(4-) [cytosol] + H2O [cytosol] + taurine [periplasm] → ADP(3-) [cytosol] + hydron [cytosol] + phosphate [cytosol] + taurine [cytosol]
   Genes: HKJMPFOO_00251 and HKJMPFOO_00253 and HKJMPFOO_00252

143. NMN transport via NMN glycohydrolase (periplasm), EC 3.2.2.14
   H2O [cytosol] + NMN(-) [periplasm] → hydron [cytosol] + nicotinamide [cytosol] + D-ribofuranose 5-phosphate(2-) [cytosol]

144. thiamine transport via ABC system (periplasm)
   ATP(4-) [cytosol] + H2O [cytosol] + thiamine(1+) [periplasm] → ADP(3-) [cytosol] + hydron [cytosol] + phosphate [cytosol] + thiamine(1+) [cytosol]
   Genes: HKJMPFOO_04391 and HKJMPFOO_04393 and HKJMPFOO_04392

145. trehalose transport via PEP:Pyr PTS (periplasm), EC 2.7.1.69
   phosphonatoenolpyruvate [cytosol] + alpha,alpha-trehalose [periplasm] → pyruvate [cytosol] + alpha,alpha-trehalose 6-phosphate(2-) [cytosol]
   Genes: HKJMPFOO_02316 and HKJMPFOO_04195 and HKJMPFOO_02315 and HKJMPFOO_02314

146. D-xylose transport via ABC system (periplasm)
   ATP(4-) [cytosol] + H2O [cytosol] + D-xylopyranose [periplasm] → ADP(3-) [cytosol] + hydron [cytosol] + phosphate [cytosol] + D-xylopyranose [cytosol]
   Genes: HKJMPFOO_03487 and HKJMPFOO_03485 and HKJMPFOO_03486

147. Cob(1)alamin transport via ABC system (periplasm), EC 3.6.3.33
   ATP(4-) [cytosol] + cob(I)alamin(1-) [periplasm] + H2O [cytosol] → ADP(3-) [cytosol] + cob(I)alamin(1-) [cytosol] + hydron [cytosol] + phosphate [cytosol]
   Genes: HKJMPFOO_01588 and HKJMPFOO_05000 and HKJMPFOO_01590

148. N-Acetyl-D-glucosamine transport via PEP:Pyr PTS  (periplasm)
   N-acetyl-D-glucosamine [periplasm] + phosphonatoenolpyruvate [cytosol] → N-acetyl-D-glucosamine 6-phosphate(2-) [cytosol] + pyruvate [cytosol]
   Genes: (HKJMPFOO_02315 and HKJMPFOO_02316 and HKJMPFOO_02314 and HKJMPFOO_01026) or (HKJMPFOO_02314 and HKJMPFOO_02315 and HKJMPFOO_00555)

149. N-acetyl-D-mannosamine transport via PTS  (periplasm)
   N-acetyl-D-mannosamine [periplasm] + phosphonatoenolpyruvate [cytosol] → N-acetyl-D-mannopyranosamine 6-phosphate(2-) [cytosol] + pyruvate [cytosol]
   Genes: HKJMPFOO_02314 and HKJMPFOO_01704 and HKJMPFOO_02315 and HKJMPFOO_01703 and HKJMPFOO_01705

150. M-diaminopimelic acid ABC transport (periplasm)
   meso-2,6-diaminopimelic acid dizwitterion [periplasm] + ATP(4-) [cytosol] + H2O [cytosol] → meso-2,6-diaminopimelic acid dizwitterion [cytosol] + ADP(3-) [cytosol] + hydron [cytosol] + phosphate [cytosol]

151. Na+/Acetate symport (periplasm)
   acetate [periplasm] + sodium(1+) [periplasm] → acetate [cytosol] + sodium(1+) [cytosol]
   Genes: HKJMPFOO_04018

152. Dihydroxyacetone transport via facilitated diffusion (periplasm)
   dihydroxyacetone [periplasm] ⇌ dihydroxyacetone [cytosol]

153. D-allose transport via ABC system (periplasm)
   aldehydo-D-allose [periplasm] + ATP(4-) [cytosol] + H2O [cytosol] → ADP(3-) [cytosol] + aldehydo-D-allose [cytosol] + hydron [cytosol] + phosphate [cytosol]
   Genes: HKJMPFOO_04040 and HKJMPFOO_04042 and HKJMPFOO_04039

154. L-ascorbate transport via PEP:Pyr PTS (periplasm)
   L-ascorbic acid [periplasm] + phosphonatoenolpyruvate [cytosol] → L-ascorbate-6-phosphate [cytosol] + pyruvate [cytosol]
   Genes: HKJMPFOO_04147 and HKJMPFOO_04145 and HKJMPFOO_02314 and HKJMPFOO_02315 and HKJMPFOO_04146

155. L-aspartate transport via ABC system (periplasm), EC 3.6.3.21
   L-aspartate(1-) [periplasm] + ATP(4-) [cytosol] + H2O [cytosol] → ADP(3-) [cytosol] + L-aspartate(1-) [cytosol] + hydron [cytosol] + phosphate [cytosol]
   Genes: HKJMPFOO_00536 and HKJMPFOO_00534 and HKJMPFOO_00537 and HKJMPFOO_00535

156. Hypoxanthine transport (periplasm)
   hypoxanthine [periplasm] ⇌ hypoxanthine [cytosol]
   Genes: HKJMPFOO_04016 or HKJMPFOO_02745

157. Nicotinic acid uptake (periplasm)
   nicotinate [periplasm] → nicotinate [cytosol]

158. Carnitine/butyrobetaine antiporter (periplasm)
   (R)-carnitine [periplasm] + 4-(trimethylammonio)butanoate [cytosol] → (R)-carnitine [cytosol] + 4-(trimethylammonio)butanoate [periplasm]
   Genes: HKJMPFOO_04366

159. D-fructose transport via PEP:Pyr PTS (periplasm)
   beta-D-fructofuranose [periplasm] + phosphonatoenolpyruvate [cytosol] → beta-D-fructofuranose 1-phosphate(2-) [cytosol] + pyruvate [cytosol]
   Genes: HKJMPFOO_02314 and HKJMPFOO_02070 and HKJMPFOO_02072 and HKJMPFOO_02315

160. D-sorbitol transport via PEP:Pyr PTS (periplasm)
   phosphonatoenolpyruvate [cytosol] + D-glucitol [periplasm] → pyruvate [cytosol] + D-glucitol 6-phosphate(2-) [cytosol]
   Genes: HKJMPFOO_02315 and HKJMPFOO_02563 and HKJMPFOO_02562 and HKJMPFOO_02561 and HKJMPFOO_02314

161. butanesulfonate transport via ABC system (periplasm)
   ATP(4-) [cytosol] + butane-1-sulfonate [periplasm] + H2O [cytosol] → ADP(3-) [cytosol] + butane-1-sulfonate [cytosol] + hydron [cytosol] + phosphate [cytosol]
   Genes: (HKJMPFOO_00861 and HKJMPFOO_00860 and HKJMPFOO_00863) or (HKJMPFOO_00252 and HKJMPFOO_00251 and HKJMPFOO_00253)

162. ethanesulfonate transport via ABC system (periplasm)
   ATP(4-) [cytosol] + ethanesulfonate [periplasm] + H2O [cytosol] → ADP(3-) [cytosol] + ethanesulfonate [cytosol] + hydron [cytosol] + phosphate [cytosol]
   Genes: HKJMPFOO_00861 and HKJMPFOO_00860 and HKJMPFOO_00863

163. sulfoacetate transport via ABC system (periplasm)
   ATP(4-) [cytosol] + H2O [cytosol] + sulfonatoacetate [periplasm] → ADP(3-) [cytosol] + hydron [cytosol] + phosphate [cytosol] + sulfonatoacetate [cytosol]
   Genes: HKJMPFOO_00861 and HKJMPFOO_00860 and HKJMPFOO_00863

164. protoheme transport via ABC system (periplasm), EC 3.6.3.41
   ATP(4-) [cytosol] + H2O [cytosol] + ferroheme b(2-) [cytosol] → ADP(3-) [cytosol] + hydron [cytosol] + ferroheme b(2-) [periplasm] + phosphate [cytosol]
   Genes: HKJMPFOO_02102 and HKJMPFOO_02103 and HKJMPFOO_02101 and HKJMPFOO_02104 and HKJMPFOO_02105

165. L-methionine S-oxide transport via ABC system (periplasm)
   ATP(4-) [cytosol] + H2O [cytosol] + L-methionine (S)-S-oxide [periplasm] → ADP(3-) [cytosol] + hydron [cytosol] + L-methionine (S)-S-oxide [cytosol] + phosphate [cytosol]

166. isethionate transport via ABC system (periplasm)
   ATP(4-) [cytosol] + H2O [cytosol] + isethionate [periplasm] → ADP(3-) [cytosol] + hydron [cytosol] + isethionate [cytosol] + phosphate [cytosol]
   Genes: (HKJMPFOO_00251 and HKJMPFOO_00252 and HKJMPFOO_00253) or (HKJMPFOO_00860 and HKJMPFOO_00861 and HKJMPFOO_00863)

167. Na+/myo-inositol symporter (periplasm)
   myo-inositol [periplasm] + sodium(1+) [periplasm] → myo-inositol [cytosol] + sodium(1+) [cytosol]
   Genes: HKJMPFOO_03612

168. L-methionine R-oxide transport via ABC system (periplasm)
   ATP(4-) [cytosol] + H2O [cytosol] + L-methionine (R)-S-oxide [periplasm] → ADP(3-) [cytosol] + hydron [cytosol] + L-methionine (R)-S-oxide [cytosol] + phosphate [cytosol]

169. methanesulfonate transport via ABC system (periplasm)
   ATP(4-) [cytosol] + H2O [cytosol] + methanesulfonate [periplasm] → ADP(3-) [cytosol] + hydron [cytosol] + methanesulfonate [cytosol] + phosphate [cytosol]
   Genes: HKJMPFOO_00860 and HKJMPFOO_00863 and HKJMPFOO_00861

170. maltose transport via ABC system (periplasm), EC 3.6.3.19
   ATP(4-) [cytosol] + H2O [cytosol] + maltose [periplasm] → ADP(3-) [cytosol] + hydron [cytosol] + maltose [cytosol] + phosphate [cytosol]
   Genes: HKJMPFOO_03968 and HKJMPFOO_03971 and HKJMPFOO_03967 and HKJMPFOO_03969

171. Maltohexaose transport via ABC system (periplasm)
   Maltohexaose [periplasm] + ATP(4-) [cytosol] + H2O [cytosol] → Maltohexaose [cytosol] + ADP(3-) [cytosol] + hydron [cytosol] + phosphate [cytosol]
   Genes: HKJMPFOO_03969 and HKJMPFOO_03967 and HKJMPFOO_03968 and HKJMPFOO_03971

172. Maltopentaose transport via ABC system (periplasm)
   Maltopentaose [periplasm] + ATP(4-) [cytosol] + H2O [cytosol] → Maltopentaose [cytosol] + ADP(3-) [cytosol] + hydron [cytosol] + phosphate [cytosol]
   Genes: HKJMPFOO_03971 and HKJMPFOO_03967 and HKJMPFOO_03968 and HKJMPFOO_03969

173. Maltotriose transport via ABC system (periplasm)
   Maltotriose [periplasm] + ATP(4-) [cytosol] + H2O [cytosol] → Maltotriose [cytosol] + ADP(3-) [cytosol] + hydron [cytosol] + phosphate [cytosol]
   Genes: HKJMPFOO_03969 and HKJMPFOO_03971 and HKJMPFOO_03968 and HKJMPFOO_03967

174. Maltotetraose transport via ABC system (periplasm)
   Maltotetraose [periplasm] + ATP(4-) [cytosol] + H2O [cytosol] → Maltotetraose [cytosol] + ADP(3-) [cytosol] + hydron [cytosol] + phosphate [cytosol]
   Genes: HKJMPFOO_03968 and HKJMPFOO_03967 and HKJMPFOO_03969 and HKJMPFOO_03971

175. Mannose-6-phosphate transport via phosphate antiport (periplasm)
   alpha-D-mannose 6-phosphate(2-) [periplasm] + 2 phosphate [cytosol] → alpha-D-mannose 6-phosphate(2-) [cytosol] + 2 phosphate [periplasm]
   Genes: HKJMPFOO_03599

176. Coprogen transport via ABC system (periplasm)
   Coprogen [periplasm] + ATP(4-) [cytosol] + H2O [cytosol] → Coprogen [cytosol] + ADP(3-) [cytosol] + hydron [cytosol] + phosphate [cytosol]
   Genes: HKJMPFOO_04479 and HKJMPFOO_04994 and HKJMPFOO_04480

177. 2-O-alpha-mannosyl-D-glycerate transport via PEP:Pyr PTS (periplasm)
   2-(alpha-D-mannosyl)-D-glycerate [periplasm] + phosphonatoenolpyruvate [cytosol] → 2-O-(6-phospho-alpha-D-mannosyl)-D-glycerate [cytosol] + pyruvate [cytosol]
   Genes: HKJMPFOO_02314 and HKJMPFOO_00611 and HKJMPFOO_02315

178. Cobinamide transport via ABC system (uptake, periplasm), EC 3.6.3.33
   ATP(4-) [cytosol] + cobinamide [periplasm] + H2O [cytosol] → ADP(3-) [cytosol] + cobinamide [cytosol] + hydron [cytosol] + phosphate [cytosol]
   Genes: HKJMPFOO_01590 and HKJMPFOO_05000 and HKJMPFOO_01588

179. mannitol transport via PEP:Pyr PTS (periplasm)
   D-mannitol [periplasm] + phosphonatoenolpyruvate [cytosol] → D-mannitol 1-phosphate(2-) [cytosol] + pyruvate [cytosol]
   Genes: (HKJMPFOO_02314 and HKJMPFOO_03523 and HKJMPFOO_02315) or (HKJMPFOO_02314 and HKJMPFOO_02793 and HKJMPFOO_02792 and HKJMPFOO_02315) or (HKJMPFOO_02314 and HKJMPFOO_02563 and HKJMPFOO_02561 and HKJMPFOO_02562 and HKJMPFOO_02315)

180. NMN permease (periplasm)
   NMN(-) [periplasm] → NMN(-) [cytosol]
   Genes: HKJMPFOO_00632

181. Pantothenate sodium symporter (periplasm)
   sodium(1+) [periplasm] + (R)-pantothenate [periplasm] → sodium(1+) [cytosol] + (R)-pantothenate [cytosol]
   Genes: HKJMPFOO_03170

182. D-methionine transport via ABC system (periplasm)
   D-Methionine [periplasm] + ATP(4-) [cytosol] + H2O [cytosol] → D-Methionine [cytosol] + ADP(3-) [cytosol] + hydron [cytosol] + phosphate [cytosol]
   Genes: HKJMPFOO_05047 and HKJMPFOO_05048 and HKJMPFOO_04917

183. L-proline transport via ABC system (periplasm)
   ATP(4-) [cytosol] + H2O [cytosol] + L-proline [periplasm] → ADP(3-) [cytosol] + hydron [cytosol] + phosphate [cytosol] + L-proline [cytosol]
   Genes: HKJMPFOO_02536 and HKJMPFOO_02537 and HKJMPFOO_02538

184. Na+/Proline-L symporter (periplasm)
   sodium(1+) [periplasm] + L-proline [periplasm] → sodium(1+) [cytosol] + L-proline [cytosol]
   Genes: HKJMPFOO_00944

185. putrescine transport via ABC system (periplasm), EC 3.6.3.31
   ATP(4-) [cytosol] + H2O [cytosol] + 1,4-butanediammonium [periplasm] → ADP(3-) [cytosol] + hydron [cytosol] + phosphate [cytosol] + 1,4-butanediammonium [cytosol]
   Genes: (HKJMPFOO_00739 and HKJMPFOO_00740 and HKJMPFOO_00742 and HKJMPFOO_00741) or (HKJMPFOO_01342 and HKJMPFOO_01344 and HKJMPFOO_01343 and HKJMPFOO_01345) or (HKJMPFOO_01050 and HKJMPFOO_01051 and HKJMPFOO_01049 and HKJMPFOO_01048)

186. Adenosylcobalamin transport via ABC system (periplasm)
   cobamamide [periplasm] + ATP(4-) [cytosol] + H2O [cytosol] → cobamamide [cytosol] + ADP(3-) [cytosol] + hydron [cytosol] + phosphate [cytosol]
   Genes: HKJMPFOO_01588 and HKJMPFOO_05000 and HKJMPFOO_01590

187. L-carnitine transport via ABC system (periplasm)
   ATP(4-) [cytosol] + (R)-carnitine [periplasm] + H2O [cytosol] → ADP(3-) [cytosol] + (R)-carnitine [cytosol] + hydron [cytosol] + phosphate [cytosol]
   Genes: HKJMPFOO_02538 and HKJMPFOO_02536 and HKJMPFOO_02537

188. crotonobetaine transport via ABC system (periplasm)
   ATP(4-) [cytosol] + (E)-4-(trimethylammonio)but-2-enoate [periplasm] + H2O [cytosol] → ADP(3-) [cytosol] + (E)-4-(trimethylammonio)but-2-enoate [cytosol] + hydron [cytosol] + phosphate [cytosol]
   Genes: HKJMPFOO_02537 and HKJMPFOO_02536 and HKJMPFOO_02538

189. D-ribose transport via ABC system (periplasm), EC 3.6.3.17
   ATP(4-) [cytosol] + H2O [cytosol] + D-ribofuranose [periplasm] → ADP(3-) [cytosol] + hydron [cytosol] + phosphate [cytosol] + D-ribofuranose [cytosol]
   Genes: (HKJMPFOO_04185 and HKJMPFOO_04183 and HKJMPFOO_04184 and HKJMPFOO_04186) or (HKJMPFOO_03689 and HKJMPFOO_03690 and HKJMPFOO_03688 and HKJMPFOO_03687) or (HKJMPFOO_04042 and HKJMPFOO_04039 and HKJMPFOO_04040)

190. Glycerol-3-phosphate : phosphate antiporter (periplasm)
   sn-glycerol 3-phosphate(2-) [periplasm] + phosphate [cytosol] → sn-glycerol 3-phosphate(2-) [cytosol] + phosphate [periplasm]
   Genes: HKJMPFOO_02150

191. glycolate transport via sodium symport (periplasm)
   glycolate [periplasm] + sodium(1+) [periplasm] → glycolate [cytosol] + sodium(1+) [cytosol]
   Genes: HKJMPFOO_04018

192. glycerol transport via channel (periplasm)
   glycerol [cytosol] ⇌ glycerol [periplasm]
   Genes: HKJMPFOO_03862

193. L-glutamine transport via ABC system (periplasm), EC 3.6.3.21
   ATP(4-) [cytosol] + L-glutamine [periplasm] + H2O [cytosol] → ADP(3-) [cytosol] + L-glutamine [cytosol] + hydron [cytosol] + phosphate [cytosol]
   Genes: HKJMPFOO_00692 and HKJMPFOO_00690 and HKJMPFOO_00691

194. L-glutamate transport via ABC system (periplasm), EC 3.6.3.21
   ATP(4-) [cytosol] + L-glutamate(1-) [periplasm] + H2O [cytosol] → ADP(3-) [cytosol] + L-glutamate(1-) [cytosol] + hydron [cytosol] + phosphate [cytosol]
   Genes: HKJMPFOO_00535 and HKJMPFOO_00537 and HKJMPFOO_00536 and HKJMPFOO_00534

195. L-histidine transport via ABC system (periplasm), EC 3.6.3.21
   ATP(4-) [cytosol] + H2O [cytosol] + L-histidine zwitterion [periplasm] → ADP(3-) [cytosol] + hydron [cytosol] + L-histidine zwitterion [cytosol] + phosphate [cytosol]
   Genes: HKJMPFOO_02216 and HKJMPFOO_02215 and HKJMPFOO_02217 and HKJMPFOO_02218

196. Na+/glutamate symport (periplasm)
   L-glutamate(1-) [periplasm] + sodium(1+) [periplasm] → L-glutamate(1-) [cytosol] + sodium(1+) [cytosol]
   Genes: HKJMPFOO_03578

197. Glyceraldehyde facilitated diffusion (periplasm)
   D-glyceraldehyde [periplasm] ⇌ D-glyceraldehyde [cytosol]
   Genes: HKJMPFOO_03862

198. 1,4-alpha-D-glucan transport via ABC system (periplasm)
   1,4-alpha-D-glucan [periplasm] + ATP(4-) [cytosol] + H2O [cytosol] → 1,4-alpha-D-glucan [cytosol] + ADP(3-) [cytosol] + hydron [cytosol] + phosphate [cytosol]
   Genes: HKJMPFOO_03967 and HKJMPFOO_03969 and HKJMPFOO_03971 and HKJMPFOO_03968

199. D-glucose transport via PEP:Pyr PTS (periplasm)
   D-glucopyranose [periplasm] + phosphonatoenolpyruvate [cytosol] → D-glucopyranose 6-phosphate(2-) [cytosol] + pyruvate [cytosol]
   Genes: (HKJMPFOO_01497 and HKJMPFOO_02314 and HKJMPFOO_02316 and HKJMPFOO_02315) or (HKJMPFOO_01026 and HKJMPFOO_02315 and HKJMPFOO_02314 and HKJMPFOO_02316) or (HKJMPFOO_01705 and HKJMPFOO_02314 and HKJMPFOO_01704 and HKJMPFOO_01703 and HKJMPFOO_02315)

200. Urea transport via facilitate diffusion (periplasm)
   carbamimidic acid [periplasm] ⇌ carbamimidic acid [cytosol]
   Genes: HKJMPFOO_03862

201. sn-Glycerol 3-phosphate transport via ABC system (periplasm), EC 3.6.3.20
   ATP(4-) [cytosol] + sn-glycerol 3-phosphate(2-) [periplasm] + H2O [cytosol] → ADP(3-) [cytosol] + sn-glycerol 3-phosphate(2-) [cytosol] + hydron [cytosol] + phosphate [cytosol]
   Genes: HKJMPFOO_03364 and HKJMPFOO_03363 and HKJMPFOO_03365 and HKJMPFOO_03362

202. N-acetylmuramate transport via PEP:Pyr PTS (periplasm)
   N-Acetylmuramate [periplasm] + phosphonatoenolpyruvate [cytosol] → N-acetyl-beta-muramate 6-phosphate [cytosol] + pyruvate [cytosol]
   Genes: HKJMPFOO_02316 and HKJMPFOO_02315 and HKJMPFOO_02314 and HKJMPFOO_02328

203. D-galactose transport via ABC system (periplasm), EC 3.6.3.17
   ATP(4-) [cytosol] + alpha-D-galactose [periplasm] + H2O [cytosol] → ADP(3-) [cytosol] + alpha-D-galactose [cytosol] + hydron [cytosol] + phosphate [cytosol]
   Genes: (HKJMPFOO_02051 and HKJMPFOO_02052 and HKJMPFOO_02053) or (HKJMPFOO_04183 and HKJMPFOO_04185 and HKJMPFOO_04184 and HKJMPFOO_04186)

204. Aerobactin transport via ABC system (periplasm)
   Aerobactin [periplasm] + ATP(4-) [cytosol] + H2O [cytosol] → Aerobactin [cytosol] + ADP(3-) [cytosol] + hydron [cytosol] + phosphate [cytosol]
   Genes: HKJMPFOO_04479 and HKJMPFOO_04994 and HKJMPFOO_04480

205. arsenite efflux via ATP hydrolysis (periplasm), EC 3.6.3.16
   arsenite(3-) [cytosol] + ATP(4-) [cytosol] + H2O [cytosol] → ADP(3-) [cytosol] + arsenite(3-) [periplasm] + hydron [cytosol] + phosphate [cytosol]
   Genes: HKJMPFOO_03415

206. cellobiose transport via PEP:Pyr PTS
   cellobiose [extracellular space] + phosphonatoenolpyruvate [cytosol] → 6-phosphonato-beta-D-glucosyl-(1->4)-D-glucose(2-) [cytosol] + pyruvate [cytosol]
   Genes: (HKJMPFOO_02574 and HKJMPFOO_02315 and HKJMPFOO_02314) or (HKJMPFOO_02315 and (HKJMPFOO_01618 and HKJMPFOO_01617 and HKJMPFOO_01616) and HKJMPFOO_02314)

207. D-mannose transport via PEP:Pyr PTS (periplasm)
   D-mannopyranose [periplasm] + phosphonatoenolpyruvate [cytosol] → alpha-D-mannose 6-phosphate(2-) [cytosol] + pyruvate [cytosol]
   Genes: HKJMPFOO_01705 and HKJMPFOO_01704 and HKJMPFOO_01703 and HKJMPFOO_02315 and HKJMPFOO_02314

208. maltose transport via PEP:Pyr PTS (periplasm)
   maltose [periplasm] + phosphonatoenolpyruvate [cytosol] → alpha-maltose 6'-phosphate(2-) [cytosol] + pyruvate [cytosol]
   Genes: HKJMPFOO_01497 and HKJMPFOO_02316 and HKJMPFOO_02314 and HKJMPFOO_02315

209. D-cysteine uptake via ABC system (periplasm)
   ATP(4-) [cytosol] + D-cysteine zwitterion [periplasm] + H2O [cytosol] → ADP(3-) [cytosol] + D-cysteine zwitterion [cytosol] + hydron [cytosol] + phosphate [cytosol]

210. D-glucose transport via ABC system (periplasm), EC 3.6.3.17
   ATP(4-) [cytosol] + D-glucopyranose [periplasm] + H2O [cytosol] → ADP(3-) [cytosol] + D-glucopyranose [cytosol] + hydron [cytosol] + phosphate [cytosol]
   Genes: HKJMPFOO_02052 and HKJMPFOO_02051 and HKJMPFOO_02053

211. O-Acetyl-L-serine export via facilitated transport
   O-acetyl-L-serine [cytosol] → O-acetyl-L-serine [periplasm]
   Genes: HKJMPFOO_02471 or HKJMPFOO_01440

212. 2-Acyl-sn-glycero-3-phosphoethanolamine (n-C12:0) transporter via facilitated diffusion (periplasm)
   2-Acyl-sn-glycero-3-phosphoethanolamine (n-C12:0) [periplasm] → 2-Acyl-sn-glycero-3-phosphoethanolamine (n-C12:0) [cytosol]
   Genes: HKJMPFOO_02694

213. sn-glycerol-3-phosphoglycerol transport via ABC system (periplasm)
   ATP(4-) [cytosol] + sn-glycero-3-phosphoglycerol(1-) [periplasm] + H2O [cytosol] → ADP(3-) [cytosol] + sn-glycero-3-phosphoglycerol(1-) [cytosol] + hydron [cytosol] + phosphate [cytosol]
   Genes: HKJMPFOO_03362 and HKJMPFOO_03363 and HKJMPFOO_03365 and HKJMPFOO_03364

214. sn-glycerol-3-phosphoethanolamine transport via ABC system (periplasm)
   ATP(4-) [cytosol] + 1-(sn-glycero-3-O-phosphonato)-1D-myo-inositol [periplasm] + H2O [cytosol] → ADP(3-) [cytosol] + 1-(sn-glycero-3-O-phosphonato)-1D-myo-inositol [cytosol] + hydron [cytosol] + phosphate [cytosol]
   Genes: HKJMPFOO_03362 and HKJMPFOO_03363 and HKJMPFOO_03365 and HKJMPFOO_03364

215. sn-glycerol-3-phosphoserine transport via ABC system (periplasm)
   ATP(4-) [cytosol] + sn-glycero-3-phosphoserine(1-) [periplasm] + H2O [cytosol] → ADP(3-) [cytosol] + sn-glycero-3-phosphoserine(1-) [cytosol] + hydron [cytosol] + phosphate [cytosol]
   Genes: HKJMPFOO_03362 and HKJMPFOO_03363 and HKJMPFOO_03365 and HKJMPFOO_03364

216. 2-Acyl-sn-glycero-3-phosphatidate (n-C12:0) transporter via facilitated diffusion (periplasm)
   2-dodecanoyl-sn-glycerol 3-phosphate [periplasm] → 2-dodecanoyl-sn-glycerol 3-phosphate [cytosol]
   Genes: HKJMPFOO_02694

217. 2-Acyl-sn-glycero-3-phosphoglycerol (n-C18:0) transporter via facilitated diffusion (periplasm)
   2-Acyl-sn-glycero-3-phosphoglycerol (n-C18:0) [periplasm] → 2-Acyl-sn-glycero-3-phosphoglycerol (n-C18:0) [cytosol]
   Genes: HKJMPFOO_02694

218. 2-Acyl-sn-glycero-3-phosphoglycerol (n-C14:1) transporter via facilitated diffusion (periplasm)
   2-Acyl-sn-glycero-3-phosphoglycerol (n-C14:1) [periplasm] → 2-Acyl-sn-glycero-3-phosphoglycerol (n-C14:1) [cytosol]
   Genes: HKJMPFOO_02694

219. 2-Acyl-sn-glycero-3-phosphoglycerol (n-C16:1) transporter via facilitated diffusion (periplasm)
   2-Acyl-sn-glycero-3-phosphoglycerol (n-C16:1) [periplasm] → 2-Acyl-sn-glycero-3-phosphoglycerol (n-C16:1) [cytosol]
   Genes: HKJMPFOO_02694

220. 2-Acyl-sn-glycero-3-phosphoglycerol (n-C18:1) transporter via facilitated diffusion (periplasm)
   2-Acyl-sn-glycero-3-phosphoglycerol (n-C18:1) [periplasm] → 2-Acyl-sn-glycero-3-phosphoglycerol (n-C18:1) [cytosol]
   Genes: HKJMPFOO_02694

221. Phosphatidylglycerol transport via ABC system (n-C16:1, periplasm)
   Phosphatidylglycerol (dihexadec-9-enoyl, n-C16:1) [cytosol] + ATP(4-) [cytosol] + H2O [cytosol] → Phosphatidylglycerol (dihexadec-9-enoyl, n-C16:1) [periplasm] + ADP(3-) [cytosol] + hydron [cytosol] + phosphate [cytosol]
   Genes: HKJMPFOO_00840

222. Phosphatidylglycerophosphate transport via ABC system (n-C12:0, periplasm)
   Phosphatidylglycerophosphate (didodecanoyl, n-C12:0) [cytosol] + ATP(4-) [cytosol] + H2O [cytosol] → Phosphatidylglycerophosphate (didodecanoyl, n-C12:0) [periplasm] + ADP(3-) [cytosol] + hydron [cytosol] + phosphate [cytosol]
   Genes: HKJMPFOO_00840

223. Phosphatidylglycerophosphate transport via ABC system (n-C16:1, periplasm)
   Phosphatidylglycerophosphate (dihexadec-9-enoyl, n-C16:1) [cytosol] + ATP(4-) [cytosol] + H2O [cytosol] → Phosphatidylglycerophosphate (dihexadec-9-enoyl, n-C16:1) [periplasm] + ADP(3-) [cytosol] + hydron [cytosol] + phosphate [cytosol]
   Genes: HKJMPFOO_00840

224. Phosphatidylglycerophosphate transport via ABC system (n-C18:1, periplasm)
   Phosphatidylglycerophosphate (dioctadec-11-enoyl, n-C18:1) [cytosol] + ATP(4-) [cytosol] + H2O [cytosol] → Phosphatidylglycerophosphate (dioctadec-11-enoyl, n-C18:1) [periplasm] + ADP(3-) [cytosol] + hydron [cytosol] + phosphate [cytosol]
   Genes: HKJMPFOO_00840

225. Phosphatidate transport via ABC system (n-C12:0, periplasm)
   1,2-didodecanoyl-sn-glycerol 3-phosphate [cytosol] + ATP(4-) [cytosol] + H2O [cytosol] → 1,2-didodecanoyl-sn-glycerol 3-phosphate [periplasm] + ADP(3-) [cytosol] + hydron [cytosol] + phosphate [cytosol]
   Genes: HKJMPFOO_00840

226. phosphatidate transport via ABC system (n-C16:0, periplasm)
   ATP(4-) [cytosol] + H2O [cytosol] + 1,2-dihexadecanoyl-sn-glycerol-3-phosphate(2-) [cytosol] → ADP(3-) [cytosol] + hydron [cytosol] + 1,2-dihexadecanoyl-sn-glycerol-3-phosphate(2-) [periplasm] + phosphate [cytosol]
   Genes: HKJMPFOO_00840

227. D-alanyl-D-alanine (DalaDala) transport via ABC system (periplasm)
   D-alanyl-D-alanine zwitterion [periplasm] + ATP(4-) [cytosol] + H2O [cytosol] → ADP(3-) [cytosol] + D-alanyl-D-alanine zwitterion [cytosol] + hydron [cytosol] + phosphate [cytosol]
   Genes: (HKJMPFOO_03461 and HKJMPFOO_03459 and HKJMPFOO_03460 and HKJMPFOO_03457 and HKJMPFOO_03458) or (HKJMPFOO_01390 and HKJMPFOO_01389 and HKJMPFOO_01386 and HKJMPFOO_01388 and HKJMPFOO_01387)

228. sn-glycerol-3-phosphoethanolamine transport via ABC system (periplasm)
   ATP(4-) [cytosol] + glycerophosphatidylethanolamine [periplasm] + H2O [cytosol] → ADP(3-) [cytosol] + glycerophosphatidylethanolamine [cytosol] + hydron [cytosol] + phosphate [cytosol]
   Genes: HKJMPFOO_03362 and HKJMPFOO_03363 and HKJMPFOO_03365 and HKJMPFOO_03364

229. sn-glycerol-3-phosphocholine transport via ABC system (periplasm)
   ATP(4-) [cytosol] + choline alfoscerate [periplasm] + H2O [cytosol] → ADP(3-) [cytosol] + choline alfoscerate [cytosol] + hydron [cytosol] + phosphate [cytosol]
   Genes: HKJMPFOO_03362 and HKJMPFOO_03363 and HKJMPFOO_03365 and HKJMPFOO_03364

230. Phosphatidate transport via ABC system (n-C18:1, periplasm)
   1,2-dioctadec-11-enoyl-sn-glycerol 3-phosphate [cytosol] + ATP(4-) [cytosol] + H2O [cytosol] → 1,2-dioctadec-11-enoyl-sn-glycerol 3-phosphate [periplasm] + ADP(3-) [cytosol] + hydron [cytosol] + phosphate [cytosol]
   Genes: HKJMPFOO_00840

231. 1,2 diacylglycerol transport via flipping (periplasm to cytoplasm, n-C14:1)
   1,2-di-(7Z-tetradecenoyl)-sn-glycerol [periplasm] → 1,2-di-(7Z-tetradecenoyl)-sn-glycerol [cytosol]

232. L-Prolinylglycine (Pro-Gly) transport via ABC system (periplasm)
   ATP(4-) [cytosol] + H2O [cytosol] + L-prolinylglycine zwitterion [periplasm] → ADP(3-) [cytosol] + hydron [cytosol] + phosphate [cytosol] + L-prolinylglycine zwitterion [cytosol]
   Genes: HKJMPFOO_03461 and HKJMPFOO_03459 and HKJMPFOO_03457 and HKJMPFOO_03458 and HKJMPFOO_03460

233. 2-Acyl-sn-glycero-3-phosphoglycerol (n-C14:0) transporter via facilitated diffusion (periplasm)
   2-Acyl-sn-glycero-3-phosphoglycerol (n-C14:0) [periplasm] → 2-Acyl-sn-glycero-3-phosphoglycerol (n-C14:0) [cytosol]
   Genes: HKJMPFOO_02694

234. 2-Acyl-sn-glycero-3-phosphoglycerol (n-C16:0) transporter via facilitated diffusion (periplasm)
   2-Acyl-sn-glycero-3-phosphoglycerol (n-C16:0) [periplasm] → 2-Acyl-sn-glycero-3-phosphoglycerol (n-C16:0) [cytosol]
   Genes: HKJMPFOO_02694

235. Phosphatidylglycerol transport via ABC system (n-C16:0, periplasm)
   Phosphatidylglycerol (dihexadecanoyl, n-C16:0) [cytosol] + ATP(4-) [cytosol] + H2O [cytosol] → Phosphatidylglycerol (dihexadecanoyl, n-C16:0) [periplasm] + ADP(3-) [cytosol] + hydron [cytosol] + phosphate [cytosol]
   Genes: HKJMPFOO_00840

236. Fructose transport via PEP:Pyr PTS (f6p generating) (periplasm)
   beta-D-fructofuranose [periplasm] + phosphonatoenolpyruvate [cytosol] → beta-D-fructofuranose 6-phosphate(2-) [cytosol] + pyruvate [cytosol]
   Genes: HKJMPFOO_01704 and HKJMPFOO_01703 and HKJMPFOO_02315 and HKJMPFOO_01705 and HKJMPFOO_02314

237. Phosphatidylglycerophosphate transport via ABC system (n-C14:0, periplasm)
   Phosphatidylglycerophosphate (ditetradecanoyl, n-C14:0) [cytosol] + ATP(4-) [cytosol] + H2O [cytosol] → Phosphatidylglycerophosphate (ditetradecanoyl, n-C14:0) [periplasm] + ADP(3-) [cytosol] + hydron [cytosol] + phosphate [cytosol]
   Genes: HKJMPFOO_00840

238. Glucose-6-phosphate transport via phosphate antiport (periplasm)
   D-glucopyranose 6-phosphate(2-) [periplasm] + 2 phosphate [cytosol] → D-glucopyranose 6-phosphate(2-) [cytosol] + 2 phosphate [periplasm]
   Genes: HKJMPFOO_03599

239. (S)-Propane-1,2-diol facilitated transport (periplasm)
   (S)-propane-1,2-diol [periplasm] ⇌ (S)-propane-1,2-diol [cytosol]

240. D-glucosamine transport via PEP:Pyr PTS (periplasm)
   2-ammonio-2-deoxy-D-glucopyranose [periplasm] + phosphonatoenolpyruvate [cytosol] → alpha-D-glucosamine 6-phosphate(1-) [cytosol] + pyruvate [cytosol]
   Genes: HKJMPFOO_02314 and HKJMPFOO_02315 and HKJMPFOO_01705 and HKJMPFOO_01703 and HKJMPFOO_01704

241. (R)-Propane-1,2-diol facilitated transport (periplasm)
   (R)-propane-1,2-diol [periplasm] ⇌ (R)-propane-1,2-diol [cytosol]

Subsystem: Transport, Inner Membrane